Cardiolipin Biosynthesis CL(10:0/i-12:0/17:0/23:0) (SMP0180241)

Organism: Homo sapiens
Category: Metabolic

Description
Cardiolipin (CL) is an important component of the inner mitochondrial membrane where it constitutes about 20% of the total lipid composition. It is essential for the optimal function of numerous enzymes that are involved in mitochondrial energy metabolism (Wikipedia). Cardiolipin biosynthesis occurs mainly in the mitochondria, but there also exists an alternative synthesis route for CDP-diacylglycerol that takes place in the endoplasmic reticulum. This second route may supplement this pathway. All membrane-localized enzymes are coloured dark green in the image. First, dihydroxyacetone phosphate (or glycerone phosphate) from glycolysis is used by the cytosolic enzyme glycerol-3-phosphate dehydrogenase [NAD(+)] to synthesize sn-glycerol 3-phosphate. Second, the mitochondrial outer membrane enzyme glycerol-3-phosphate acyltransferase esterifies an acyl-group to the sn-1 position of sn-glycerol 3-phosphate to form 1-acyl-sn-glycerol 3-phosphate (lysophosphatidic acid or LPA). Third, the enzyme 1-acyl-sn-glycerol-3-phosphate acyltransferase converts LPA into phosphatidic acid (PA or 1,2-diacyl-sn-glycerol 3-phosphate) by esterifying an acyl-group to the sn-2 position of the glycerol backbone. PA is then transferred to the inner mitochondrial membrane to continue cardiolipin synthesis. Fourth, magnesium-dependent phosphatidate cytidylyltransferase catalyzes the conversion of PA into CDP-diacylglycerol. Fifth, CDP-diacylglycerol--glycerol-3-phosphate 3-phosphatidyltransferase synthesizes phosphatidylglycerophosphate (PGP). Sixth, phosphatidylglycerophosphatase and protein-tyrosine phosphatase dephosphorylates PGP to form phosphatidylglycerol (PG). Last, cardiolipin synthase catalyzes the synthesis of cardiolipin by transferring a phosphatidyl group from a second CDP-diacylglycerol to PG. It requires a divalent metal cation cofactor.

References
PMID 16678169, PMID 21173190, PMID 22409430, PMID 16460752, PMID 24549054, PMID 7772607, PMID 14702039, PMID 17974005